Cardiolipin Biosynthesis CL(11:0/14:0/i-16:0/i-16:0) (PW185920)

Organism: Homo sapiens
Category: Metabolic

Summary
Cardiolipin (CL) is an important component of the inner mitochondrial membrane where it constitutes about 20% of the total lipid composition. It is essential for the optimal function of numerous enzymes that are involved in mitochondrial energy metabolism (Wikipedia). Cardiolipin biosynthesis occurs mainly in the mitochondria, but there also exists an alternative synthesis route for CDP-diacylglycerol that takes place in the endoplasmic reticulum. This second route may supplement this pathway. All membrane-localized enzymes are coloured dark green in the image. First, dihydroxyacetone phosphate (or glycerone phosphate) from glycolysis is used by the cytosolic enzyme glycerol-3-phosphate dehydrogenase [NAD(+)] to synthesize sn-glycerol 3-phosphate. Second, the mitochondrial outer membrane enzyme glycerol-3-phosphate acyltransferase esterifies an acyl-group to the sn-1 position of sn-glycerol 3-phosphate to form 1-acyl-sn-glycerol 3-phosphate (lysophosphatidic acid or LPA). Third, the enzyme 1-acyl-sn-glycerol-3-phosphate acyltransferase converts LPA into phosphatidic acid (PA or 1,2-diacyl-sn-glycerol 3-phosphate) by esterifying an acyl-group to the sn-2 position of the glycerol backbone. PA is then transferred to the inner mitochondrial membrane to continue cardiolipin synthesis. Fourth, magnesium-dependent phosphatidate cytidylyltransferase catalyzes the conversion of PA into CDP-diacylglycerol. Fifth, CDP-diacylglycerol--glycerol-3-phosphate 3-phosphatidyltransferase synthesizes phosphatidylglycerophosphate (PGP). Sixth, phosphatidylglycerophosphatase and protein-tyrosine phosphatase dephosphorylates PGP to form phosphatidylglycerol (PG). Last, cardiolipin synthase catalyzes the synthesis of cardiolipin by transferring a phosphatidyl group from a second CDP-diacylglycerol to PG. It requires a divalent metal cation cofactor.

Proteins
Glycerol-3-phosphate dehydrogenase [NAD(+)], cytoplasmic (GPD1, P21695); 1-Acyl-sn-glycerol-3-phosphate acyltransferase epsilon (AGPAT5, Q9NUQ2); Phosphatidate cytidylyltransferase 2 (CDS2, O95674); CDP-diacylglycerol--glycerol-3-phosphate 3-phosphatidyltransferase, mitochondrial (PGS1, Q32NB8); Phosphatidylglycerophosphatase and protein-tyrosine phosphatase 1 (PTPMT1, Q8WUK0); Cardiolipin synthase (CRLS1, Q9UJA2); Glycerol-3-phosphate acyltransferase

Genes in the diagram
GPAM

Metabolites
CDP-DG(i-16:0/i-16:0); Coenzyme A; Cytidine monophosphate; Cytidine triphosphate; Dihydroxyacetone phosphate; Glycerol 3-phosphate; Hydrogen Ion; NAD; NADH; PG(16:0/16:0); Phosphate; Pyrophosphate; Tetradecanoyl-CoA ; Undecanoyl-CoA; Water

Reactions among these elements
1. Dihydroxyacetone phosphate + NADH => Glycerol 3-phosphate + NAD; catalysed by Glycerol-3-phosphate dehydrogenase [NAD(+)], cytoplasmic (GPD1)

References
PMID 16678169, PMID 21173190, PMID 22409430, PMID 18238778, PMID 16460752